modelPP_PHO (edkerk/pcSecYeastSpecies): Reactions with no subsystem (part 18 of 129)
Organism: Komagataella phaffii GS115
18092 reactions and 849 genes.

2950. PAS chr1-4 0381 OG M1 M9 cycle accumulation (PAS_chr1-4_0381_cycle_accumulation)
   PAS_chr1-4_0381_OG_M1_M9_misf => PAS_chr1-4_0381_OG_M1_M9_misf2  (endoplasmic reticulum)

2951. PAS chr1-4 0381 OG M1 M9 cycle accumulation sec acc kar2p complex (PAS_chr1-4_0381_cycle_accumulation_sec_acc_Kar2p_complex)
   250 ATP + 250 H2O + PAS_chr1-4_0381_OG_M1_M9_misf2 => 250 ADP + 250 Phosphate + 250 H+ + PAS_chr1-4_0381_OG_M1_M9_misfolding_acc  (endoplasmic reticulum)

2952. PAS_chr1-4_0394_OG_M1_ERNG_NG_OSTC_complex ER N-glycosylation (PAS_chr1-4_0394_ERNG_NG_sec_OSTC_complex)
   (Glc)3(GlcNAc)2(Man)9(PP-Dol)1 + PAS_chr1-4_0394_OG_M1 => Dolichyl phosphate + PAS_chr1-4_0394_OG_M1_G3M9  (endoplasmic reticulum)

2953. PAS_chr1-4_0394_OG_M1_ERNG_FLI_NG_Cwh41p_complex ER Glycan trimming I (PAS_chr1-4_0394_ERNG_FLI_NG_sec_Cwh41p_complex)
   H2O + PAS_chr1-4_0394_OG_M1_G3M9 => D-Glucose + PAS_chr1-4_0394_OG_M1_G2M9  (endoplasmic reticulum)

2954. PAS_chr1-4_0394_OG_M1_ERNG_FLII_NG_Rot2p_complex ER Glycan trimming II (PAS_chr1-4_0394_ERNG_FLII_NG_sec_Rot2p_complex)
   H2O + PAS_chr1-4_0394_OG_M1_G2M9 => D-Glucose + PAS_chr1-4_0394_OG_M1_G1M9  (endoplasmic reticulum)

2955. PAS_chr1-4_0394_OG_M1_ERNG_FLIII_NG_Rot2p_complex ER Glycan trimming III (PAS_chr1-4_0394_ERNG_FLIII_NG_sec_Rot2p_complex)
   H2O + PAS_chr1-4_0394_OG_M1_G1M9 => D-Glucose + PAS_chr1-4_0394_OG_M1_M9  (endoplasmic reticulum)

2956. PAS_chr1-4_0394_OG_M1_ERNG_FLIV_NG_Mns1p_complex ER demanosylation I (PAS_chr1-4_0394_ERNG_FLIV_NG_sec_Mns1p_complex)
   H2O + PAS_chr1-4_0394_OG_M1_M9 => D-Mannose + PAS_chr1-4_0394_OG_M1_M8  (endoplasmic reticulum)

2957. PAS_chr1-4_0394_OG_M1_M8_COPII_TransM_ERGL1B_sec_Sec12p_Sar1p_Sec23p_Sec24p_Bet1p_Bos1p_complex Pre budding complex forming for soluble proteins (PAS_chr1-4_0394_COPII_TransM_ERGL1B_sec_Sec12p_Sar1p_Sec23p_Sec24p_Bet1p_Bos1p_complex)
   H2O + GTP + PAS_chr1-4_0394_OG_M1_M8 => Phosphate + H+ + GDP + PAS_chr1-4_0394_OG_M1_M8_COP_coated  (endoplasmic reticulum)

2958. PAS_chr1-4_0394_OG_M1_M8_COPII_TransM_ERGL1B_sec_Sec12p_Sar1p_Shl23p_Lst1p_Bet1p_Bos1p_complex Pre budding complex forming for soluble proteins (PAS_chr1-4_0394_COPII_TransM_ERGL1B_sec_Sec12p_Sar1p_Shl23p_Lst1p_Bet1p_Bos1p_complex)
   H2O + GTP + PAS_chr1-4_0394_OG_M1_M8 => Phosphate + H+ + GDP + PAS_chr1-4_0394_OG_M1_M8_COP_coated  (endoplasmic reticulum)

2959. PAS chr1-4 0394 OG M1 M9 ERAD misfold sec Kar2p complex (PAS_chr1-4_0394_misfold_ERAD_sec_Kar2p_complex)
   12 ATP + 12 H2O + PAS_chr1-4_0394_OG_M1_M9 => 12 ADP + 12 Phosphate + 12 H+ + PAS_chr1-4_0394_OG_M1_M9_misf  (endoplasmic reticulum)

2960. PAS chr1-4 0394 OG M1 M9 ERAD2B (PAS_chr1-4_0394_ERAD2B)
   PAS_chr1-4_0394_OG_M1_M9_misf => PAS_chr1-4_0394_OG_M1_M9_misf_G1  (endoplasmic reticulum)

2961. PAS_chr1-4_0394_OG_M1_M9_ER demanosylation_s_ERAD3A_sec_Mns1p_complex (PAS_chr1-4_0394_ERAD3A_sec_Mns1p_complex)
   H2O + PAS_chr1-4_0394_OG_M1_M9_misf_G1 => D-Mannose + PAS_chr1-4_0394_OG_M1_M9_misf_G2  (endoplasmic reticulum)

2962. PAS_chr1-4_0394_OG_M1_M9_ERNG_FL_NG_Htm1p_Pdi1P complex ER demanosylation (PAS_chr1-4_0394_ERAD4A_sec_Mnl1p_Pdi1p_complex)
   H2O + PAS_chr1-4_0394_OG_M1_M9_misf_G2 => D-Mannose + PAS_chr1-4_0394_OG_M1_M9_misf_G3  (endoplasmic reticulum)

2963. PAS chr1-4 0394 OG M1 M9 GPImisfoldII (PAS_chr1-4_0394_ERAD5B)
   PAS_chr1-4_0394_OG_M1_M9_misf_G3 => PAS_chr1-4_0394_OG_M1_M9_misf_G4  (endoplasmic reticulum)

2964. PAS_chr1-4_0394_OG_M1_M9_Survaliancecplx formation of misfoled protein_Yos9p_Hrd3p_Hrd1p_Usa1p_Der1p (PAS_chr1-4_0394_ERADL_sec_Ubc6p_Ubc7p_Yos9p_Hrd1p_Hrd3p_Der1p_Usa1p_complex)
   PAS_chr1-4_0394_OG_M1_M9_misf_G4 => PAS_chr1-4_0394_OG_M1_M9_misf_G5  (endoplasmic reticulum)

2965. PAS chr1-4 0394 OG M1 M9 cycle accumulation (PAS_chr1-4_0394_cycle_accumulation)
   PAS_chr1-4_0394_OG_M1_M9_misf => PAS_chr1-4_0394_OG_M1_M9_misf2  (endoplasmic reticulum)

2966. PAS chr1-4 0394 OG M1 M9 cycle accumulation sec acc kar2p complex (PAS_chr1-4_0394_cycle_accumulation_sec_acc_Kar2p_complex)
   120 ATP + 120 H2O + PAS_chr1-4_0394_OG_M1_M9_misf2 => 120 ADP + 120 Phosphate + 120 H+ + PAS_chr1-4_0394_OG_M1_M9_misfolding_acc  (endoplasmic reticulum)

2967. PAS_chr1-4_0417_ERNG_NG_OSTC_complex ER N-glycosylation (PAS_chr1-4_0417_ERNG_NG_sec_OSTC_complex)
   (Glc)3(GlcNAc)2(Man)9(PP-Dol)1 + PAS_chr1-4_0417 => Dolichyl phosphate + PAS_chr1-4_0417_G3M9  (endoplasmic reticulum)

2968. PAS_chr1-4_0417_ERNG_FLI_NG_Cwh41p_complex ER Glycan trimming I (PAS_chr1-4_0417_ERNG_FLI_NG_sec_Cwh41p_complex)
   H2O + PAS_chr1-4_0417_G3M9 => D-Glucose + PAS_chr1-4_0417_G2M9  (endoplasmic reticulum)

2969. PAS_chr1-4_0417_ERNG_FLII_NG_Rot2p_complex ER Glycan trimming II (PAS_chr1-4_0417_ERNG_FLII_NG_sec_Rot2p_complex)
   H2O + PAS_chr1-4_0417_G2M9 => D-Glucose + PAS_chr1-4_0417_G1M9  (endoplasmic reticulum)

2970. PAS_chr1-4_0417_ERNG_FLIII_NG_Rot2p_complex ER Glycan trimming III (PAS_chr1-4_0417_ERNG_FLIII_NG_sec_Rot2p_complex)
   H2O + PAS_chr1-4_0417_G1M9 => D-Glucose + PAS_chr1-4_0417_M9  (endoplasmic reticulum)

2971. PAS_chr1-4_0417_ERNG_FLIV_NG_Mns1p_complex ER demanosylation I (PAS_chr1-4_0417_ERNG_FLIV_NG_sec_Mns1p_complex)
   H2O + PAS_chr1-4_0417_M9 => D-Mannose + PAS_chr1-4_0417_M8  (endoplasmic reticulum)

2972. PAS_chr1-4_0417_M8_s_COPII_normal_ERGL1A_sec_Sec12p_Sar1p_Sec23p_Sec24p_Erv29p_Bet1p_Bos1p_complex Pre budding complex forming for soluble proteins (PAS_chr1-4_0417_COPII_normal_ERGL1A_sec_Sec12p_Sar1p_Sec23p_Sec24p_Erv29p_Bet1p_Bos1p_complex)
   H2O + GTP + PAS_chr1-4_0417_M8 => Phosphate + H+ + GDP + PAS_chr1-4_0417_M8_COP_coated  (endoplasmic reticulum)

2973. PAS_chr1-4_0417_M8_s_COPII_normal_ERGL1A_sec_Sec12p_Sar1p_Shl23p_Lst1p_Erv29p_Bet1p_Bos1p_complex Pre budding complex forming for soluble proteins (PAS_chr1-4_0417_COPII_normal_ERGL1A_sec_Sec12p_Sar1p_Shl23p_Lst1p_Erv29p_Bet1p_Bos1p_complex)
   H2O + GTP + PAS_chr1-4_0417_M8 => Phosphate + H+ + GDP + PAS_chr1-4_0417_M8_COP_coated  (endoplasmic reticulum)

2974. PAS chr1-4 0417 M9 ERAD misfold sec Kar2p complex (PAS_chr1-4_0417_misfold_ERAD_sec_Kar2p_complex)
   14 ATP + 14 H2O + PAS_chr1-4_0417_M9 => 14 ADP + 14 Phosphate + 14 H+ + PAS_chr1-4_0417_M9_misf  (endoplasmic reticulum)

2975. PAS chr1-4 0417 M9 ERAD2B (PAS_chr1-4_0417_ERAD2B)
   PAS_chr1-4_0417_M9_misf => PAS_chr1-4_0417_M9_misf_G1  (endoplasmic reticulum)

2976. PAS_chr1-4_0417_M9_ER demanosylation_s_ERAD3A_sec_Mns1p_complex (PAS_chr1-4_0417_ERAD3A_sec_Mns1p_complex)
   H2O + PAS_chr1-4_0417_M9_misf_G1 => D-Mannose + PAS_chr1-4_0417_M9_misf_G2  (endoplasmic reticulum)

2977. PAS_chr1-4_0417_M9_ERNG_FL_NG_Htm1p_Pdi1P complex ER demanosylation (PAS_chr1-4_0417_ERAD4A_sec_Mnl1p_Pdi1p_complex)
   H2O + PAS_chr1-4_0417_M9_misf_G2 => D-Mannose + PAS_chr1-4_0417_M9_misf_G3  (endoplasmic reticulum)

2978. PAS chr1-4 0417 M9 GPImisfoldII (PAS_chr1-4_0417_ERAD5B)
   PAS_chr1-4_0417_M9_misf_G3 => PAS_chr1-4_0417_M9_misf_G4  (endoplasmic reticulum)

2979. PAS_chr1-4_0417_M9_Survaliancecplx formation of misfoled protein_Yos9p_Hrd3p_Hrd1p_Usa1p_Der1p (PAS_chr1-4_0417_ERADL_sec_Ubc6p_Ubc7p_Yos9p_Hrd1p_Hrd3p_Der1p_Usa1p_complex)
   PAS_chr1-4_0417_M9_misf_G4 => PAS_chr1-4_0417_M9_misf_G5  (endoplasmic reticulum)

2980. PAS chr1-4 0417 M9 cycle accumulation (PAS_chr1-4_0417_cycle_accumulation)
   PAS_chr1-4_0417_M9_misf => PAS_chr1-4_0417_M9_misf2  (endoplasmic reticulum)

2981. PAS chr1-4 0417 M9 cycle accumulation sec acc kar2p complex (PAS_chr1-4_0417_cycle_accumulation_sec_acc_Kar2p_complex)
   140 ATP + 140 H2O + PAS_chr1-4_0417_M9_misf2 => 140 ADP + 140 Phosphate + 140 H+ + PAS_chr1-4_0417_M9_misfolding_acc  (endoplasmic reticulum)

2982. PAS_chr1-4_0426_ERNG_NG_OSTC_complex ER N-glycosylation (PAS_chr1-4_0426_ERNG_NG_sec_OSTC_complex)
   (Glc)3(GlcNAc)2(Man)9(PP-Dol)1 + PAS_chr1-4_0426 => Dolichyl phosphate + PAS_chr1-4_0426_G3M9  (endoplasmic reticulum)

2983. PAS_chr1-4_0426_ERNG_FLI_NG_Cwh41p_complex ER Glycan trimming I (PAS_chr1-4_0426_ERNG_FLI_NG_sec_Cwh41p_complex)
   H2O + PAS_chr1-4_0426_G3M9 => D-Glucose + PAS_chr1-4_0426_G2M9  (endoplasmic reticulum)

2984. PAS_chr1-4_0426_ERNG_FLII_NG_Rot2p_complex ER Glycan trimming II (PAS_chr1-4_0426_ERNG_FLII_NG_sec_Rot2p_complex)
   H2O + PAS_chr1-4_0426_G2M9 => D-Glucose + PAS_chr1-4_0426_G1M9  (endoplasmic reticulum)

2985. PAS_chr1-4_0426_ERNG_FLIII_NG_Rot2p_complex ER Glycan trimming III (PAS_chr1-4_0426_ERNG_FLIII_NG_sec_Rot2p_complex)
   H2O + PAS_chr1-4_0426_G1M9 => D-Glucose + PAS_chr1-4_0426_M9  (endoplasmic reticulum)

2986. PAS_chr1-4_0426_ERNG_FLIV_NG_Mns1p_complex ER demanosylation I (PAS_chr1-4_0426_ERNG_FLIV_NG_sec_Mns1p_complex)
   H2O + PAS_chr1-4_0426_M9 => D-Mannose + PAS_chr1-4_0426_M8  (endoplasmic reticulum)

2987. PAS_chr1-4_0426_M8_s_COPII_normal_ERGL1A_sec_Sec12p_Sar1p_Sec23p_Sec24p_Erv29p_Bet1p_Bos1p_complex Pre budding complex forming for soluble proteins (PAS_chr1-4_0426_COPII_normal_ERGL1A_sec_Sec12p_Sar1p_Sec23p_Sec24p_Erv29p_Bet1p_Bos1p_complex)
   H2O + GTP + PAS_chr1-4_0426_M8 => Phosphate + H+ + GDP + PAS_chr1-4_0426_M8_COP_coated  (endoplasmic reticulum)

2988. PAS_chr1-4_0426_M8_s_COPII_normal_ERGL1A_sec_Sec12p_Sar1p_Shl23p_Lst1p_Erv29p_Bet1p_Bos1p_complex Pre budding complex forming for soluble proteins (PAS_chr1-4_0426_COPII_normal_ERGL1A_sec_Sec12p_Sar1p_Shl23p_Lst1p_Erv29p_Bet1p_Bos1p_complex)
   H2O + GTP + PAS_chr1-4_0426_M8 => Phosphate + H+ + GDP + PAS_chr1-4_0426_M8_COP_coated  (endoplasmic reticulum)

2989. PAS chr1-4 0426 M9 ERAD misfold sec Kar2p complex (PAS_chr1-4_0426_misfold_ERAD_sec_Kar2p_complex)
   8 ATP + 8 H2O + PAS_chr1-4_0426_M9 => 8 ADP + 8 Phosphate + 8 H+ + PAS_chr1-4_0426_M9_misf  (endoplasmic reticulum)

2990. PAS chr1-4 0426 M9 ERAD2B (PAS_chr1-4_0426_ERAD2B)
   PAS_chr1-4_0426_M9_misf => PAS_chr1-4_0426_M9_misf_G1  (endoplasmic reticulum)

2991. PAS_chr1-4_0426_M9_ER demanosylation_s_ERAD3A_sec_Mns1p_complex (PAS_chr1-4_0426_ERAD3A_sec_Mns1p_complex)
   H2O + PAS_chr1-4_0426_M9_misf_G1 => D-Mannose + PAS_chr1-4_0426_M9_misf_G2  (endoplasmic reticulum)

2992. PAS_chr1-4_0426_M9_ERNG_FL_NG_Htm1p_Pdi1P complex ER demanosylation (PAS_chr1-4_0426_ERAD4A_sec_Mnl1p_Pdi1p_complex)
   H2O + PAS_chr1-4_0426_M9_misf_G2 => D-Mannose + PAS_chr1-4_0426_M9_misf_G3  (endoplasmic reticulum)

2993. PAS chr1-4 0426 M9 GPImisfoldII (PAS_chr1-4_0426_ERAD5B)
   PAS_chr1-4_0426_M9_misf_G3 => PAS_chr1-4_0426_M9_misf_G4  (endoplasmic reticulum)

2994. PAS_chr1-4_0426_M9_Survaliancecplx formation of misfoled protein_Yos9p_Hrd3p_Hrd1p_Usa1p_Der1p (PAS_chr1-4_0426_ERADL_sec_Ubc6p_Ubc7p_Yos9p_Hrd1p_Hrd3p_Der1p_Usa1p_complex)
   PAS_chr1-4_0426_M9_misf_G4 => PAS_chr1-4_0426_M9_misf_G5  (endoplasmic reticulum)

2995. PAS chr1-4 0426 M9 cycle accumulation (PAS_chr1-4_0426_cycle_accumulation)
   PAS_chr1-4_0426_M9_misf => PAS_chr1-4_0426_M9_misf2  (endoplasmic reticulum)

2996. PAS chr1-4 0426 M9 cycle accumulation sec acc kar2p complex (PAS_chr1-4_0426_cycle_accumulation_sec_acc_Kar2p_complex)
   80 ATP + 80 H2O + PAS_chr1-4_0426_M9_misf2 => 80 ADP + 80 Phosphate + 80 H+ + PAS_chr1-4_0426_M9_misfolding_acc  (endoplasmic reticulum)

2997. PAS_chr1-4_0441_ERNG_NG_OSTC_complex ER N-glycosylation (PAS_chr1-4_0441_ERNG_NG_sec_OSTC_complex)
   2 (Glc)3(GlcNAc)2(Man)9(PP-Dol)1 + PAS_chr1-4_0441 => 2 Dolichyl phosphate + PAS_chr1-4_0441_G3M9  (endoplasmic reticulum)

2998. PAS_chr1-4_0441_ERNG_FLI_NG_Cwh41p_complex ER Glycan trimming I (PAS_chr1-4_0441_ERNG_FLI_NG_sec_Cwh41p_complex)
   2 H2O + PAS_chr1-4_0441_G3M9 => 2 D-Glucose + PAS_chr1-4_0441_G2M9  (endoplasmic reticulum)

2999. PAS_chr1-4_0441_ERNG_FLII_NG_Rot2p_complex ER Glycan trimming II (PAS_chr1-4_0441_ERNG_FLII_NG_sec_Rot2p_complex)
   2 H2O + PAS_chr1-4_0441_G2M9 => 2 D-Glucose + PAS_chr1-4_0441_G1M9  (endoplasmic reticulum)

3000. PAS_chr1-4_0441_ERNG_FLIII_NG_Rot2p_complex ER Glycan trimming III (PAS_chr1-4_0441_ERNG_FLIII_NG_sec_Rot2p_complex)
   2 H2O + PAS_chr1-4_0441_G1M9 => 2 D-Glucose + PAS_chr1-4_0441_M9  (endoplasmic reticulum)

3001. PAS_chr1-4_0441_ERNG_FLIV_NG_Mns1p_complex ER demanosylation I (PAS_chr1-4_0441_ERNG_FLIV_NG_sec_Mns1p_complex)
   2 H2O + PAS_chr1-4_0441_M9 => 2 D-Mannose + PAS_chr1-4_0441_M8  (endoplasmic reticulum)

3002. PAS_chr1-4_0441_M8_s_COPII_normal_ERGL1A_sec_Sec12p_Sar1p_Sec23p_Sec24p_Erv29p_Bet1p_Bos1p_complex Pre budding complex forming for soluble proteins (PAS_chr1-4_0441_COPII_normal_ERGL1A_sec_Sec12p_Sar1p_Sec23p_Sec24p_Erv29p_Bet1p_Bos1p_complex)
   H2O + GTP + PAS_chr1-4_0441_M8 => Phosphate + H+ + GDP + PAS_chr1-4_0441_M8_COP_coated  (endoplasmic reticulum)

3003. PAS_chr1-4_0441_M8_s_COPII_normal_ERGL1A_sec_Sec12p_Sar1p_Shl23p_Lst1p_Erv29p_Bet1p_Bos1p_complex Pre budding complex forming for soluble proteins (PAS_chr1-4_0441_COPII_normal_ERGL1A_sec_Sec12p_Sar1p_Shl23p_Lst1p_Erv29p_Bet1p_Bos1p_complex)
   H2O + GTP + PAS_chr1-4_0441_M8 => Phosphate + H+ + GDP + PAS_chr1-4_0441_M8_COP_coated  (endoplasmic reticulum)

3004. PAS chr1-4 0441 M9 ERAD misfold sec Kar2p complex (PAS_chr1-4_0441_misfold_ERAD_sec_Kar2p_complex)
   18 ATP + 18 H2O + PAS_chr1-4_0441_M9 => 18 ADP + 18 Phosphate + 18 H+ + PAS_chr1-4_0441_M9_misf  (endoplasmic reticulum)

3005. PAS chr1-4 0441 M9 ERAD2B (PAS_chr1-4_0441_ERAD2B)
   PAS_chr1-4_0441_M9_misf => PAS_chr1-4_0441_M9_misf_G1  (endoplasmic reticulum)

3006. PAS_chr1-4_0441_M9_ER demanosylation_s_ERAD3A_sec_Mns1p_complex (PAS_chr1-4_0441_ERAD3A_sec_Mns1p_complex)
   2 H2O + PAS_chr1-4_0441_M9_misf_G1 => 2 D-Mannose + PAS_chr1-4_0441_M9_misf_G2  (endoplasmic reticulum)

3007. PAS_chr1-4_0441_M9_ERNG_FL_NG_Htm1p_Pdi1P complex ER demanosylation (PAS_chr1-4_0441_ERAD4A_sec_Mnl1p_Pdi1p_complex)
   2 H2O + PAS_chr1-4_0441_M9_misf_G2 => 2 D-Mannose + PAS_chr1-4_0441_M9_misf_G3  (endoplasmic reticulum)

3008. PAS chr1-4 0441 M9 GPImisfoldII (PAS_chr1-4_0441_ERAD5B)
   PAS_chr1-4_0441_M9_misf_G3 => PAS_chr1-4_0441_M9_misf_G4  (endoplasmic reticulum)

3009. PAS_chr1-4_0441_M9_Survaliancecplx formation of misfoled protein_Yos9p_Hrd3p_Hrd1p_Usa1p_Der1p (PAS_chr1-4_0441_ERADL_sec_Ubc6p_Ubc7p_Yos9p_Hrd1p_Hrd3p_Der1p_Usa1p_complex)
   PAS_chr1-4_0441_M9_misf_G4 => PAS_chr1-4_0441_M9_misf_G5  (endoplasmic reticulum)

3010. PAS chr1-4 0441 M9 cycle accumulation (PAS_chr1-4_0441_cycle_accumulation)
   PAS_chr1-4_0441_M9_misf => PAS_chr1-4_0441_M9_misf2  (endoplasmic reticulum)

3011. PAS chr1-4 0441 M9 cycle accumulation sec acc kar2p complex (PAS_chr1-4_0441_cycle_accumulation_sec_acc_Kar2p_complex)
   180 ATP + 180 H2O + PAS_chr1-4_0441_M9_misf2 => 180 ADP + 180 Phosphate + 180 H+ + PAS_chr1-4_0441_M9_misfolding_acc  (endoplasmic reticulum)

3012. PAS_chr1-4_0601_ERNG_NG_OSTC_complex ER N-glycosylation (PAS_chr1-4_0601_ERNG_NG_sec_OSTC_complex)
   (Glc)3(GlcNAc)2(Man)9(PP-Dol)1 + PAS_chr1-4_0601 => Dolichyl phosphate + PAS_chr1-4_0601_G3M9  (endoplasmic reticulum)

3013. PAS_chr1-4_0601_ERNG_FLI_NG_Cwh41p_complex ER Glycan trimming I (PAS_chr1-4_0601_ERNG_FLI_NG_sec_Cwh41p_complex)
   H2O + PAS_chr1-4_0601_G3M9 => D-Glucose + PAS_chr1-4_0601_G2M9  (endoplasmic reticulum)

3014. PAS_chr1-4_0601_ERNG_FLII_NG_Rot2p_complex ER Glycan trimming II (PAS_chr1-4_0601_ERNG_FLII_NG_sec_Rot2p_complex)
   H2O + PAS_chr1-4_0601_G2M9 => D-Glucose + PAS_chr1-4_0601_G1M9  (endoplasmic reticulum)

3015. PAS_chr1-4_0601_ERNG_FLIII_NG_Rot2p_complex ER Glycan trimming III (PAS_chr1-4_0601_ERNG_FLIII_NG_sec_Rot2p_complex)
   H2O + PAS_chr1-4_0601_G1M9 => D-Glucose + PAS_chr1-4_0601_M9  (endoplasmic reticulum)

3016. PAS_chr1-4_0601_ERNG_FLIV_NG_Mns1p_complex ER demanosylation I (PAS_chr1-4_0601_ERNG_FLIV_NG_sec_Mns1p_complex)
   H2O + PAS_chr1-4_0601_M9 => D-Mannose + PAS_chr1-4_0601_M8  (endoplasmic reticulum)

3017. PAS_chr1-4_0601_M8_COPII_TransM_ERGL1B_sec_Sec12p_Sar1p_Sec23p_Sec24p_Bet1p_Bos1p_complex Pre budding complex forming for soluble proteins (PAS_chr1-4_0601_COPII_TransM_ERGL1B_sec_Sec12p_Sar1p_Sec23p_Sec24p_Bet1p_Bos1p_complex)
   H2O + GTP + PAS_chr1-4_0601_M8 => Phosphate + H+ + GDP + PAS_chr1-4_0601_M8_COP_coated  (endoplasmic reticulum)

3018. PAS_chr1-4_0601_M8_COPII_TransM_ERGL1B_sec_Sec12p_Sar1p_Shl23p_Lst1p_Bet1p_Bos1p_complex Pre budding complex forming for soluble proteins (PAS_chr1-4_0601_COPII_TransM_ERGL1B_sec_Sec12p_Sar1p_Shl23p_Lst1p_Bet1p_Bos1p_complex)
   H2O + GTP + PAS_chr1-4_0601_M8 => Phosphate + H+ + GDP + PAS_chr1-4_0601_M8_COP_coated  (endoplasmic reticulum)

3019. PAS chr1-4 0601 M9 ERAD misfold sec Kar2p complex (PAS_chr1-4_0601_misfold_ERAD_sec_Kar2p_complex)
   14 ATP + 14 H2O + PAS_chr1-4_0601_M9 => 14 ADP + 14 Phosphate + 14 H+ + PAS_chr1-4_0601_M9_misf  (endoplasmic reticulum)

3020. PAS chr1-4 0601 M9 ERAD2B (PAS_chr1-4_0601_ERAD2B)
   PAS_chr1-4_0601_M9_misf => PAS_chr1-4_0601_M9_misf_G1  (endoplasmic reticulum)

3021. PAS_chr1-4_0601_M9_ER demanosylation_s_ERAD3A_sec_Mns1p_complex (PAS_chr1-4_0601_ERAD3A_sec_Mns1p_complex)
   H2O + PAS_chr1-4_0601_M9_misf_G1 => D-Mannose + PAS_chr1-4_0601_M9_misf_G2  (endoplasmic reticulum)

3022. PAS_chr1-4_0601_M9_ERNG_FL_NG_Htm1p_Pdi1P complex ER demanosylation (PAS_chr1-4_0601_ERAD4A_sec_Mnl1p_Pdi1p_complex)
   H2O + PAS_chr1-4_0601_M9_misf_G2 => D-Mannose + PAS_chr1-4_0601_M9_misf_G3  (endoplasmic reticulum)

3023. PAS chr1-4 0601 M9 GPImisfoldII (PAS_chr1-4_0601_ERAD5B)
   PAS_chr1-4_0601_M9_misf_G3 => PAS_chr1-4_0601_M9_misf_G4  (endoplasmic reticulum)

3024. PAS_chr1-4_0601_M9_Survaliancecplx formation of misfoled protein_Yos9p_Hrd3p_Hrd1p_Usa1p_Der1p (PAS_chr1-4_0601_ERADL_sec_Ubc6p_Ubc7p_Yos9p_Hrd1p_Hrd3p_Der1p_Usa1p_complex)
   PAS_chr1-4_0601_M9_misf_G4 => PAS_chr1-4_0601_M9_misf_G5  (endoplasmic reticulum)

3025. PAS chr1-4 0601 M9 cycle accumulation (PAS_chr1-4_0601_cycle_accumulation)
   PAS_chr1-4_0601_M9_misf => PAS_chr1-4_0601_M9_misf2  (endoplasmic reticulum)

3026. PAS chr1-4 0601 M9 cycle accumulation sec acc kar2p complex (PAS_chr1-4_0601_cycle_accumulation_sec_acc_Kar2p_complex)
   140 ATP + 140 H2O + PAS_chr1-4_0601_M9_misf2 => 140 ADP + 140 Phosphate + 140 H+ + PAS_chr1-4_0601_M9_misfolding_acc  (endoplasmic reticulum)

3027. PAS_chr1-4_0617_ERNG_NG_OSTC_complex ER N-glycosylation (PAS_chr1-4_0617_ERNG_NG_sec_OSTC_complex)
   (Glc)3(GlcNAc)2(Man)9(PP-Dol)1 + PAS_chr1-4_0617 => Dolichyl phosphate + PAS_chr1-4_0617_G3M9  (endoplasmic reticulum)

3028. PAS_chr1-4_0617_ERNG_FLI_NG_Cwh41p_complex ER Glycan trimming I (PAS_chr1-4_0617_ERNG_FLI_NG_sec_Cwh41p_complex)
   H2O + PAS_chr1-4_0617_G3M9 => D-Glucose + PAS_chr1-4_0617_G2M9  (endoplasmic reticulum)

3029. PAS_chr1-4_0617_ERNG_FLII_NG_Rot2p_complex ER Glycan trimming II (PAS_chr1-4_0617_ERNG_FLII_NG_sec_Rot2p_complex)
   H2O + PAS_chr1-4_0617_G2M9 => D-Glucose + PAS_chr1-4_0617_G1M9  (endoplasmic reticulum)

3030. PAS_chr1-4_0617_ERNG_FLIII_NG_Rot2p_complex ER Glycan trimming III (PAS_chr1-4_0617_ERNG_FLIII_NG_sec_Rot2p_complex)
   H2O + PAS_chr1-4_0617_G1M9 => D-Glucose + PAS_chr1-4_0617_M9  (endoplasmic reticulum)

3031. PAS_chr1-4_0617_ERNG_FLIV_NG_Mns1p_complex ER demanosylation I (PAS_chr1-4_0617_ERNG_FLIV_NG_sec_Mns1p_complex)
   H2O + PAS_chr1-4_0617_M9 => D-Mannose + PAS_chr1-4_0617_M8  (endoplasmic reticulum)

3032. PAS_chr1-4_0617_M8_COPII_TransM_ERGL1B_sec_Sec12p_Sar1p_Sec23p_Sec24p_Bet1p_Bos1p_complex Pre budding complex forming for soluble proteins (PAS_chr1-4_0617_COPII_TransM_ERGL1B_sec_Sec12p_Sar1p_Sec23p_Sec24p_Bet1p_Bos1p_complex)
   H2O + GTP + PAS_chr1-4_0617_M8 => Phosphate + H+ + GDP + PAS_chr1-4_0617_M8_COP_coated  (endoplasmic reticulum)

3033. PAS_chr1-4_0617_M8_COPII_TransM_ERGL1B_sec_Sec12p_Sar1p_Shl23p_Lst1p_Bet1p_Bos1p_complex Pre budding complex forming for soluble proteins (PAS_chr1-4_0617_COPII_TransM_ERGL1B_sec_Sec12p_Sar1p_Shl23p_Lst1p_Bet1p_Bos1p_complex)
   H2O + GTP + PAS_chr1-4_0617_M8 => Phosphate + H+ + GDP + PAS_chr1-4_0617_M8_COP_coated  (endoplasmic reticulum)

3034. PAS chr1-4 0617 M9 ERAD misfold sec Kar2p complex (PAS_chr1-4_0617_misfold_ERAD_sec_Kar2p_complex)
   15 ATP + 15 H2O + PAS_chr1-4_0617_M9 => 15 ADP + 15 Phosphate + 15 H+ + PAS_chr1-4_0617_M9_misf  (endoplasmic reticulum)

3035. PAS chr1-4 0617 M9 ERAD2B (PAS_chr1-4_0617_ERAD2B)
   PAS_chr1-4_0617_M9_misf => PAS_chr1-4_0617_M9_misf_G1  (endoplasmic reticulum)

3036. PAS_chr1-4_0617_M9_ER demanosylation_s_ERAD3A_sec_Mns1p_complex (PAS_chr1-4_0617_ERAD3A_sec_Mns1p_complex)
   H2O + PAS_chr1-4_0617_M9_misf_G1 => D-Mannose + PAS_chr1-4_0617_M9_misf_G2  (endoplasmic reticulum)

3037. PAS_chr1-4_0617_M9_ERNG_FL_NG_Htm1p_Pdi1P complex ER demanosylation (PAS_chr1-4_0617_ERAD4A_sec_Mnl1p_Pdi1p_complex)
   H2O + PAS_chr1-4_0617_M9_misf_G2 => D-Mannose + PAS_chr1-4_0617_M9_misf_G3  (endoplasmic reticulum)

3038. PAS chr1-4 0617 M9 GPImisfoldII (PAS_chr1-4_0617_ERAD5B)
   PAS_chr1-4_0617_M9_misf_G3 => PAS_chr1-4_0617_M9_misf_G4  (endoplasmic reticulum)

3039. PAS chr1-4 0617 M9 sec Ubc6p Ubc7p Hrd1p Hrd3p Der1p complex (PAS_chr1-4_0617_ERADM_sec_Ubc6p_Ubc7p_Hrd1p_Hrd3p_Der1p_complex)
   PAS_chr1-4_0617_M9_misf_G4 => PAS_chr1-4_0617_M9_misf_G5  (endoplasmic reticulum)

3040. PAS chr1-4 0617 M9 ERADM2 sec Ubc6p Ubc7p Doa10p complex (PAS_chr1-4_0617_ERADM2_sec_Ubc6p_Ubc7p_Doa10p_complex)
   PAS_chr1-4_0617_M9_misf_G4 => PAS_chr1-4_0617_M9_misf_G5  (endoplasmic reticulum)

3041. PAS chr1-4 0617 M9 cycle accumulation (PAS_chr1-4_0617_cycle_accumulation)
   PAS_chr1-4_0617_M9_misf => PAS_chr1-4_0617_M9_misf2  (endoplasmic reticulum)

3042. PAS chr1-4 0617 M9 cycle accumulation sec acc kar2p complex (PAS_chr1-4_0617_cycle_accumulation_sec_acc_Kar2p_complex)
   150 ATP + 150 H2O + PAS_chr1-4_0617_M9_misf2 => 150 ADP + 150 Phosphate + 150 H+ + PAS_chr1-4_0617_M9_misfolding_acc  (endoplasmic reticulum)

3043. PAS_chr1-4_0619_ERNG_NG_OSTC_complex ER N-glycosylation (PAS_chr1-4_0619_ERNG_NG_sec_OSTC_complex)
   2 (Glc)3(GlcNAc)2(Man)9(PP-Dol)1 + PAS_chr1-4_0619 => 2 Dolichyl phosphate + PAS_chr1-4_0619_G3M9  (endoplasmic reticulum)

3044. PAS_chr1-4_0619_ERNG_FLI_NG_Cwh41p_complex ER Glycan trimming I (PAS_chr1-4_0619_ERNG_FLI_NG_sec_Cwh41p_complex)
   2 H2O + PAS_chr1-4_0619_G3M9 => 2 D-Glucose + PAS_chr1-4_0619_G2M9  (endoplasmic reticulum)

3045. PAS_chr1-4_0619_ERNG_FLII_NG_Rot2p_complex ER Glycan trimming II (PAS_chr1-4_0619_ERNG_FLII_NG_sec_Rot2p_complex)
   2 H2O + PAS_chr1-4_0619_G2M9 => 2 D-Glucose + PAS_chr1-4_0619_G1M9  (endoplasmic reticulum)

3046. PAS_chr1-4_0619_ERNG_FLIII_NG_Rot2p_complex ER Glycan trimming III (PAS_chr1-4_0619_ERNG_FLIII_NG_sec_Rot2p_complex)
   2 H2O + PAS_chr1-4_0619_G1M9 => 2 D-Glucose + PAS_chr1-4_0619_M9  (endoplasmic reticulum)

3047. PAS_chr1-4_0619_ERNG_FLIV_NG_Mns1p_complex ER demanosylation I (PAS_chr1-4_0619_ERNG_FLIV_NG_sec_Mns1p_complex)
   2 H2O + PAS_chr1-4_0619_M9 => 2 D-Mannose + PAS_chr1-4_0619_M8  (endoplasmic reticulum)

3048. PAS_chr1-4_0619_M8_COPII_TransM_ERGL1B_sec_Sec12p_Sar1p_Sec23p_Sec24p_Bet1p_Bos1p_complex Pre budding complex forming for soluble proteins (PAS_chr1-4_0619_COPII_TransM_ERGL1B_sec_Sec12p_Sar1p_Sec23p_Sec24p_Bet1p_Bos1p_complex)
   H2O + GTP + PAS_chr1-4_0619_M8 => Phosphate + H+ + GDP + PAS_chr1-4_0619_M8_COP_coated  (endoplasmic reticulum)

3049. PAS_chr1-4_0619_M8_COPII_TransM_ERGL1B_sec_Sec12p_Sar1p_Shl23p_Lst1p_Bet1p_Bos1p_complex Pre budding complex forming for soluble proteins (PAS_chr1-4_0619_COPII_TransM_ERGL1B_sec_Sec12p_Sar1p_Shl23p_Lst1p_Bet1p_Bos1p_complex)
   H2O + GTP + PAS_chr1-4_0619_M8 => Phosphate + H+ + GDP + PAS_chr1-4_0619_M8_COP_coated  (endoplasmic reticulum)

3050. PAS chr1-4 0619 M9 ERAD misfold sec Kar2p complex (PAS_chr1-4_0619_misfold_ERAD_sec_Kar2p_complex)
   38 ATP + 38 H2O + PAS_chr1-4_0619_M9 => 38 ADP + 38 Phosphate + 38 H+ + PAS_chr1-4_0619_M9_misf  (endoplasmic reticulum)

3051. PAS chr1-4 0619 M9 ERAD2B (PAS_chr1-4_0619_ERAD2B)
   PAS_chr1-4_0619_M9_misf => PAS_chr1-4_0619_M9_misf_G1  (endoplasmic reticulum)

3052. PAS_chr1-4_0619_M9_ER demanosylation_s_ERAD3A_sec_Mns1p_complex (PAS_chr1-4_0619_ERAD3A_sec_Mns1p_complex)
   2 H2O + PAS_chr1-4_0619_M9_misf_G1 => 2 D-Mannose + PAS_chr1-4_0619_M9_misf_G2  (endoplasmic reticulum)

3053. PAS_chr1-4_0619_M9_ERNG_FL_NG_Htm1p_Pdi1P complex ER demanosylation (PAS_chr1-4_0619_ERAD4A_sec_Mnl1p_Pdi1p_complex)
   2 H2O + PAS_chr1-4_0619_M9_misf_G2 => 2 D-Mannose + PAS_chr1-4_0619_M9_misf_G3  (endoplasmic reticulum)

3054. PAS chr1-4 0619 M9 GPImisfoldII (PAS_chr1-4_0619_ERAD5B)
   PAS_chr1-4_0619_M9_misf_G3 => PAS_chr1-4_0619_M9_misf_G4  (endoplasmic reticulum)

3055. PAS_chr1-4_0619_M9_Survaliancecplx formation of misfoled protein_Yos9p_Hrd3p_Hrd1p_Usa1p_Der1p (PAS_chr1-4_0619_ERADL_sec_Ubc6p_Ubc7p_Yos9p_Hrd1p_Hrd3p_Der1p_Usa1p_complex)
   PAS_chr1-4_0619_M9_misf_G4 => PAS_chr1-4_0619_M9_misf_G5  (endoplasmic reticulum)

3056. PAS chr1-4 0619 M9 cycle accumulation (PAS_chr1-4_0619_cycle_accumulation)
   PAS_chr1-4_0619_M9_misf => PAS_chr1-4_0619_M9_misf2  (endoplasmic reticulum)

3057. PAS chr1-4 0619 M9 cycle accumulation sec acc kar2p complex (PAS_chr1-4_0619_cycle_accumulation_sec_acc_Kar2p_complex)
   380 ATP + 380 H2O + PAS_chr1-4_0619_M9_misf2 => 380 ADP + 380 Phosphate + 380 H+ + PAS_chr1-4_0619_M9_misfolding_acc  (endoplasmic reticulum)

3058. PAS_chr1-4_0685_ERNG_NG_OSTC_complex ER N-glycosylation (PAS_chr1-4_0685_ERNG_NG_sec_OSTC_complex)
   (Glc)3(GlcNAc)2(Man)9(PP-Dol)1 + PAS_chr1-4_0685 => Dolichyl phosphate + PAS_chr1-4_0685_G3M9  (endoplasmic reticulum)

3059. PAS_chr1-4_0685_ERNG_FLI_NG_Cwh41p_complex ER Glycan trimming I (PAS_chr1-4_0685_ERNG_FLI_NG_sec_Cwh41p_complex)
   H2O + PAS_chr1-4_0685_G3M9 => D-Glucose + PAS_chr1-4_0685_G2M9  (endoplasmic reticulum)

3060. PAS_chr1-4_0685_ERNG_FLII_NG_Rot2p_complex ER Glycan trimming II (PAS_chr1-4_0685_ERNG_FLII_NG_sec_Rot2p_complex)
   H2O + PAS_chr1-4_0685_G2M9 => D-Glucose + PAS_chr1-4_0685_G1M9  (endoplasmic reticulum)

3061. PAS_chr1-4_0685_ERNG_FLIII_NG_Rot2p_complex ER Glycan trimming III (PAS_chr1-4_0685_ERNG_FLIII_NG_sec_Rot2p_complex)
   H2O + PAS_chr1-4_0685_G1M9 => D-Glucose + PAS_chr1-4_0685_M9  (endoplasmic reticulum)

3062. PAS_chr1-4_0685_ERNG_FLIV_NG_Mns1p_complex ER demanosylation I (PAS_chr1-4_0685_ERNG_FLIV_NG_sec_Mns1p_complex)
   H2O + PAS_chr1-4_0685_M9 => D-Mannose + PAS_chr1-4_0685_M8  (endoplasmic reticulum)

3063. PAS_chr1-4_0685_M8_COPII_TransM_ERGL1B_sec_Sec12p_Sar1p_Sec23p_Sec24p_Bet1p_Bos1p_complex Pre budding complex forming for soluble proteins (PAS_chr1-4_0685_COPII_TransM_ERGL1B_sec_Sec12p_Sar1p_Sec23p_Sec24p_Bet1p_Bos1p_complex)
   H2O + GTP + PAS_chr1-4_0685_M8 => Phosphate + H+ + GDP + PAS_chr1-4_0685_M8_COP_coated  (endoplasmic reticulum)

3064. PAS_chr1-4_0685_M8_COPII_TransM_ERGL1B_sec_Sec12p_Sar1p_Shl23p_Lst1p_Bet1p_Bos1p_complex Pre budding complex forming for soluble proteins (PAS_chr1-4_0685_COPII_TransM_ERGL1B_sec_Sec12p_Sar1p_Shl23p_Lst1p_Bet1p_Bos1p_complex)
   H2O + GTP + PAS_chr1-4_0685_M8 => Phosphate + H+ + GDP + PAS_chr1-4_0685_M8_COP_coated  (endoplasmic reticulum)

3065. PAS chr1-4 0685 M9 ERAD misfold sec Kar2p complex (PAS_chr1-4_0685_misfold_ERAD_sec_Kar2p_complex)
   19 ATP + 19 H2O + PAS_chr1-4_0685_M9 => 19 ADP + 19 Phosphate + 19 H+ + PAS_chr1-4_0685_M9_misf  (endoplasmic reticulum)

3066. PAS chr1-4 0685 M9 ERAD2B (PAS_chr1-4_0685_ERAD2B)
   PAS_chr1-4_0685_M9_misf => PAS_chr1-4_0685_M9_misf_G1  (endoplasmic reticulum)

3067. PAS_chr1-4_0685_M9_ER demanosylation_s_ERAD3A_sec_Mns1p_complex (PAS_chr1-4_0685_ERAD3A_sec_Mns1p_complex)
   H2O + PAS_chr1-4_0685_M9_misf_G1 => D-Mannose + PAS_chr1-4_0685_M9_misf_G2  (endoplasmic reticulum)

3068. PAS_chr1-4_0685_M9_ERNG_FL_NG_Htm1p_Pdi1P complex ER demanosylation (PAS_chr1-4_0685_ERAD4A_sec_Mnl1p_Pdi1p_complex)
   H2O + PAS_chr1-4_0685_M9_misf_G2 => D-Mannose + PAS_chr1-4_0685_M9_misf_G3  (endoplasmic reticulum)

3069. PAS chr1-4 0685 M9 GPImisfoldII (PAS_chr1-4_0685_ERAD5B)
   PAS_chr1-4_0685_M9_misf_G3 => PAS_chr1-4_0685_M9_misf_G4  (endoplasmic reticulum)

3070. PAS chr1-4 0685 M9 sec Ubc6p Ubc7p Hrd1p Hrd3p Der1p complex (PAS_chr1-4_0685_ERADM_sec_Ubc6p_Ubc7p_Hrd1p_Hrd3p_Der1p_complex)
   PAS_chr1-4_0685_M9_misf_G4 => PAS_chr1-4_0685_M9_misf_G5  (endoplasmic reticulum)

3071. PAS chr1-4 0685 M9 ERADM2 sec Ubc6p Ubc7p Doa10p complex (PAS_chr1-4_0685_ERADM2_sec_Ubc6p_Ubc7p_Doa10p_complex)
   PAS_chr1-4_0685_M9_misf_G4 => PAS_chr1-4_0685_M9_misf_G5  (endoplasmic reticulum)

3072. PAS chr1-4 0685 M9 cycle accumulation (PAS_chr1-4_0685_cycle_accumulation)
   PAS_chr1-4_0685_M9_misf => PAS_chr1-4_0685_M9_misf2  (endoplasmic reticulum)

3073. PAS chr1-4 0685 M9 cycle accumulation sec acc kar2p complex (PAS_chr1-4_0685_cycle_accumulation_sec_acc_Kar2p_complex)
   190 ATP + 190 H2O + PAS_chr1-4_0685_M9_misf2 => 190 ADP + 190 Phosphate + 190 H+ + PAS_chr1-4_0685_M9_misfolding_acc  (endoplasmic reticulum)

3074. PAS_chr1-4_0696_ERNG_NG_OSTC_complex ER N-glycosylation (PAS_chr1-4_0696_ERNG_NG_sec_OSTC_complex)
   (Glc)3(GlcNAc)2(Man)9(PP-Dol)1 + PAS_chr1-4_0696 => Dolichyl phosphate + PAS_chr1-4_0696_G3M9  (endoplasmic reticulum)

3075. PAS_chr1-4_0696_ERNG_FLI_NG_Cwh41p_complex ER Glycan trimming I (PAS_chr1-4_0696_ERNG_FLI_NG_sec_Cwh41p_complex)
   H2O + PAS_chr1-4_0696_G3M9 => D-Glucose + PAS_chr1-4_0696_G2M9  (endoplasmic reticulum)

3076. PAS_chr1-4_0696_ERNG_FLII_NG_Rot2p_complex ER Glycan trimming II (PAS_chr1-4_0696_ERNG_FLII_NG_sec_Rot2p_complex)
   H2O + PAS_chr1-4_0696_G2M9 => D-Glucose + PAS_chr1-4_0696_G1M9  (endoplasmic reticulum)

3077. PAS_chr1-4_0696_ERNG_FLIII_NG_Rot2p_complex ER Glycan trimming III (PAS_chr1-4_0696_ERNG_FLIII_NG_sec_Rot2p_complex)
   H2O + PAS_chr1-4_0696_G1M9 => D-Glucose + PAS_chr1-4_0696_M9  (endoplasmic reticulum)

3078. PAS_chr1-4_0696_ERNG_FLIV_NG_Mns1p_complex ER demanosylation I (PAS_chr1-4_0696_ERNG_FLIV_NG_sec_Mns1p_complex)
   H2O + PAS_chr1-4_0696_M9 => D-Mannose + PAS_chr1-4_0696_M8  (endoplasmic reticulum)

3079. PAS_chr1-4_0696_M8_COPII_TransM_ERGL1B_sec_Sec12p_Sar1p_Sec23p_Sec24p_Bet1p_Bos1p_complex Pre budding complex forming for soluble proteins (PAS_chr1-4_0696_COPII_TransM_ERGL1B_sec_Sec12p_Sar1p_Sec23p_Sec24p_Bet1p_Bos1p_complex)
   H2O + GTP + PAS_chr1-4_0696_M8 => Phosphate + H+ + GDP + PAS_chr1-4_0696_M8_COP_coated  (endoplasmic reticulum)

3080. PAS_chr1-4_0696_M8_COPII_TransM_ERGL1B_sec_Sec12p_Sar1p_Shl23p_Lst1p_Bet1p_Bos1p_complex Pre budding complex forming for soluble proteins (PAS_chr1-4_0696_COPII_TransM_ERGL1B_sec_Sec12p_Sar1p_Shl23p_Lst1p_Bet1p_Bos1p_complex)
   H2O + GTP + PAS_chr1-4_0696_M8 => Phosphate + H+ + GDP + PAS_chr1-4_0696_M8_COP_coated  (endoplasmic reticulum)

3081. PAS chr1-4 0696 M9 ERAD misfold sec Kar2p complex (PAS_chr1-4_0696_misfold_ERAD_sec_Kar2p_complex)
   15 ATP + 15 H2O + PAS_chr1-4_0696_M9 => 15 ADP + 15 Phosphate + 15 H+ + PAS_chr1-4_0696_M9_misf  (endoplasmic reticulum)

3082. PAS chr1-4 0696 M9 ERAD2B (PAS_chr1-4_0696_ERAD2B)
   PAS_chr1-4_0696_M9_misf => PAS_chr1-4_0696_M9_misf_G1  (endoplasmic reticulum)

3083. PAS_chr1-4_0696_M9_ER demanosylation_s_ERAD3A_sec_Mns1p_complex (PAS_chr1-4_0696_ERAD3A_sec_Mns1p_complex)
   H2O + PAS_chr1-4_0696_M9_misf_G1 => D-Mannose + PAS_chr1-4_0696_M9_misf_G2  (endoplasmic reticulum)

3084. PAS_chr1-4_0696_M9_ERNG_FL_NG_Htm1p_Pdi1P complex ER demanosylation (PAS_chr1-4_0696_ERAD4A_sec_Mnl1p_Pdi1p_complex)
   H2O + PAS_chr1-4_0696_M9_misf_G2 => D-Mannose + PAS_chr1-4_0696_M9_misf_G3  (endoplasmic reticulum)

3085. PAS chr1-4 0696 M9 GPImisfoldII (PAS_chr1-4_0696_ERAD5B)
   PAS_chr1-4_0696_M9_misf_G3 => PAS_chr1-4_0696_M9_misf_G4  (endoplasmic reticulum)

3086. PAS_chr1-4_0696_M9_Survaliancecplx formation of misfoled protein_Yos9p_Hrd3p_Hrd1p_Usa1p_Der1p (PAS_chr1-4_0696_ERADL_sec_Ubc6p_Ubc7p_Yos9p_Hrd1p_Hrd3p_Der1p_Usa1p_complex)
   PAS_chr1-4_0696_M9_misf_G4 => PAS_chr1-4_0696_M9_misf_G5  (endoplasmic reticulum)

3087. PAS chr1-4 0696 M9 cycle accumulation (PAS_chr1-4_0696_cycle_accumulation)
   PAS_chr1-4_0696_M9_misf => PAS_chr1-4_0696_M9_misf2  (endoplasmic reticulum)

3088. PAS chr1-4 0696 M9 cycle accumulation sec acc kar2p complex (PAS_chr1-4_0696_cycle_accumulation_sec_acc_Kar2p_complex)
   150 ATP + 150 H2O + PAS_chr1-4_0696_M9_misf2 => 150 ADP + 150 Phosphate + 150 H+ + PAS_chr1-4_0696_M9_misfolding_acc  (endoplasmic reticulum)

3089. PAS_chr2-1_0049_ERNG_NG_OSTC_complex ER N-glycosylation (PAS_chr2-1_0049_ERNG_NG_sec_OSTC_complex)
   (Glc)3(GlcNAc)2(Man)9(PP-Dol)1 + PAS_chr2-1_0049 => Dolichyl phosphate + PAS_chr2-1_0049_G3M9  (endoplasmic reticulum)

3090. PAS_chr2-1_0049_ERNG_FLI_NG_Cwh41p_complex ER Glycan trimming I (PAS_chr2-1_0049_ERNG_FLI_NG_sec_Cwh41p_complex)
   H2O + PAS_chr2-1_0049_G3M9 => D-Glucose + PAS_chr2-1_0049_G2M9  (endoplasmic reticulum)

3091. PAS_chr2-1_0049_ERNG_FLII_NG_Rot2p_complex ER Glycan trimming II (PAS_chr2-1_0049_ERNG_FLII_NG_sec_Rot2p_complex)
   H2O + PAS_chr2-1_0049_G2M9 => D-Glucose + PAS_chr2-1_0049_G1M9  (endoplasmic reticulum)

3092. PAS_chr2-1_0049_ERNG_FLIII_NG_Rot2p_complex ER Glycan trimming III (PAS_chr2-1_0049_ERNG_FLIII_NG_sec_Rot2p_complex)
   H2O + PAS_chr2-1_0049_G1M9 => D-Glucose + PAS_chr2-1_0049_M9  (endoplasmic reticulum)

3093. PAS_chr2-1_0049_ERNG_FLIV_NG_Mns1p_complex ER demanosylation I (PAS_chr2-1_0049_ERNG_FLIV_NG_sec_Mns1p_complex)
   H2O + PAS_chr2-1_0049_M9 => D-Mannose + PAS_chr2-1_0049_M8  (endoplasmic reticulum)

3094. PAS_chr2-1_0049_M8_COPII_TransM_ERGL1B_sec_Sec12p_Sar1p_Sec23p_Sec24p_Bet1p_Bos1p_complex Pre budding complex forming for soluble proteins (PAS_chr2-1_0049_COPII_TransM_ERGL1B_sec_Sec12p_Sar1p_Sec23p_Sec24p_Bet1p_Bos1p_complex)
   H2O + GTP + PAS_chr2-1_0049_M8 => Phosphate + H+ + GDP + PAS_chr2-1_0049_M8_COP_coated  (endoplasmic reticulum)

3095. PAS_chr2-1_0049_M8_COPII_TransM_ERGL1B_sec_Sec12p_Sar1p_Shl23p_Lst1p_Bet1p_Bos1p_complex Pre budding complex forming for soluble proteins (PAS_chr2-1_0049_COPII_TransM_ERGL1B_sec_Sec12p_Sar1p_Shl23p_Lst1p_Bet1p_Bos1p_complex)
   H2O + GTP + PAS_chr2-1_0049_M8 => Phosphate + H+ + GDP + PAS_chr2-1_0049_M8_COP_coated  (endoplasmic reticulum)

3096. PAS chr2-1 0049 M9 ERAD misfold sec Kar2p complex (PAS_chr2-1_0049_misfold_ERAD_sec_Kar2p_complex)
   15 ATP + 15 H2O + PAS_chr2-1_0049_M9 => 15 ADP + 15 Phosphate + 15 H+ + PAS_chr2-1_0049_M9_misf  (endoplasmic reticulum)

3097. PAS chr2-1 0049 M9 ERAD2B (PAS_chr2-1_0049_ERAD2B)
   PAS_chr2-1_0049_M9_misf => PAS_chr2-1_0049_M9_misf_G1  (endoplasmic reticulum)

3098. PAS_chr2-1_0049_M9_ER demanosylation_s_ERAD3A_sec_Mns1p_complex (PAS_chr2-1_0049_ERAD3A_sec_Mns1p_complex)
   H2O + PAS_chr2-1_0049_M9_misf_G1 => D-Mannose + PAS_chr2-1_0049_M9_misf_G2  (endoplasmic reticulum)

3099. PAS_chr2-1_0049_M9_ERNG_FL_NG_Htm1p_Pdi1P complex ER demanosylation (PAS_chr2-1_0049_ERAD4A_sec_Mnl1p_Pdi1p_complex)
   H2O + PAS_chr2-1_0049_M9_misf_G2 => D-Mannose + PAS_chr2-1_0049_M9_misf_G3  (endoplasmic reticulum)

3100. PAS chr2-1 0049 M9 GPImisfoldII (PAS_chr2-1_0049_ERAD5B)
   PAS_chr2-1_0049_M9_misf_G3 => PAS_chr2-1_0049_M9_misf_G4  (endoplasmic reticulum)

3101. PAS_chr2-1_0049_M9_Survaliancecplx formation of misfoled protein_Yos9p_Hrd3p_Hrd1p_Usa1p_Der1p (PAS_chr2-1_0049_ERADL_sec_Ubc6p_Ubc7p_Yos9p_Hrd1p_Hrd3p_Der1p_Usa1p_complex)
   PAS_chr2-1_0049_M9_misf_G4 => PAS_chr2-1_0049_M9_misf_G5  (endoplasmic reticulum)

3102. PAS chr2-1 0049 M9 cycle accumulation (PAS_chr2-1_0049_cycle_accumulation)
   PAS_chr2-1_0049_M9_misf => PAS_chr2-1_0049_M9_misf2  (endoplasmic reticulum)

3103. PAS chr2-1 0049 M9 cycle accumulation sec acc kar2p complex (PAS_chr2-1_0049_cycle_accumulation_sec_acc_Kar2p_complex)
   150 ATP + 150 H2O + PAS_chr2-1_0049_M9_misf2 => 150 ADP + 150 Phosphate + 150 H+ + PAS_chr2-1_0049_M9_misfolding_acc  (endoplasmic reticulum)

3104. PAS_chr2-1_0057_ERNG_NG_OSTC_complex ER N-glycosylation (PAS_chr2-1_0057_ERNG_NG_sec_OSTC_complex)
   2 (Glc)3(GlcNAc)2(Man)9(PP-Dol)1 + PAS_chr2-1_0057 => 2 Dolichyl phosphate + PAS_chr2-1_0057_G3M9  (endoplasmic reticulum)

3105. PAS_chr2-1_0057_ERNG_FLI_NG_Cwh41p_complex ER Glycan trimming I (PAS_chr2-1_0057_ERNG_FLI_NG_sec_Cwh41p_complex)
   2 H2O + PAS_chr2-1_0057_G3M9 => 2 D-Glucose + PAS_chr2-1_0057_G2M9  (endoplasmic reticulum)

3106. PAS_chr2-1_0057_ERNG_FLII_NG_Rot2p_complex ER Glycan trimming II (PAS_chr2-1_0057_ERNG_FLII_NG_sec_Rot2p_complex)
   2 H2O + PAS_chr2-1_0057_G2M9 => 2 D-Glucose + PAS_chr2-1_0057_G1M9  (endoplasmic reticulum)

3107. PAS_chr2-1_0057_ERNG_FLIII_NG_Rot2p_complex ER Glycan trimming III (PAS_chr2-1_0057_ERNG_FLIII_NG_sec_Rot2p_complex)
   2 H2O + PAS_chr2-1_0057_G1M9 => 2 D-Glucose + PAS_chr2-1_0057_M9  (endoplasmic reticulum)

3108. PAS_chr2-1_0057_ERNG_FLIV_NG_Mns1p_complex ER demanosylation I (PAS_chr2-1_0057_ERNG_FLIV_NG_sec_Mns1p_complex)
   2 H2O + PAS_chr2-1_0057_M9 => 2 D-Mannose + PAS_chr2-1_0057_M8  (endoplasmic reticulum)

3109. PAS_chr2-1_0057_M8_COPII_TransM_ERGL1B_sec_Sec12p_Sar1p_Sec23p_Sec24p_Bet1p_Bos1p_complex Pre budding complex forming for soluble proteins (PAS_chr2-1_0057_COPII_TransM_ERGL1B_sec_Sec12p_Sar1p_Sec23p_Sec24p_Bet1p_Bos1p_complex)
   H2O + GTP + PAS_chr2-1_0057_M8 => Phosphate + H+ + GDP + PAS_chr2-1_0057_M8_COP_coated  (endoplasmic reticulum)

3110. PAS_chr2-1_0057_M8_COPII_TransM_ERGL1B_sec_Sec12p_Sar1p_Shl23p_Lst1p_Bet1p_Bos1p_complex Pre budding complex forming for soluble proteins (PAS_chr2-1_0057_COPII_TransM_ERGL1B_sec_Sec12p_Sar1p_Shl23p_Lst1p_Bet1p_Bos1p_complex)
   H2O + GTP + PAS_chr2-1_0057_M8 => Phosphate + H+ + GDP + PAS_chr2-1_0057_M8_COP_coated  (endoplasmic reticulum)

3111. PAS chr2-1 0057 M9 ERAD misfold sec Kar2p complex (PAS_chr2-1_0057_misfold_ERAD_sec_Kar2p_complex)
   38 ATP + 38 H2O + PAS_chr2-1_0057_M9 => 38 ADP + 38 Phosphate + 38 H+ + PAS_chr2-1_0057_M9_misf  (endoplasmic reticulum)

3112. PAS chr2-1 0057 M9 ERAD2B (PAS_chr2-1_0057_ERAD2B)
   PAS_chr2-1_0057_M9_misf => PAS_chr2-1_0057_M9_misf_G1  (endoplasmic reticulum)

3113. PAS_chr2-1_0057_M9_ER demanosylation_s_ERAD3A_sec_Mns1p_complex (PAS_chr2-1_0057_ERAD3A_sec_Mns1p_complex)
   2 H2O + PAS_chr2-1_0057_M9_misf_G1 => 2 D-Mannose + PAS_chr2-1_0057_M9_misf_G2  (endoplasmic reticulum)

3114. PAS_chr2-1_0057_M9_ERNG_FL_NG_Htm1p_Pdi1P complex ER demanosylation (PAS_chr2-1_0057_ERAD4A_sec_Mnl1p_Pdi1p_complex)
   2 H2O + PAS_chr2-1_0057_M9_misf_G2 => 2 D-Mannose + PAS_chr2-1_0057_M9_misf_G3  (endoplasmic reticulum)